Thiamine metabolism in Saccharomyces cerevisiae S288C
Subsystem of The Consensus Genome-Scale Metabolic Model of Yeast (hongzhonglu/digital_cell_course), a genome-scale metabolic model of Saccharomyces cerevisiae S288C. It holds 9 reactions and 6 genes.

1. 4-amino-5-hydroxymethyl-2-methylpyrimidine synthetase
   5'-phosphoribosyl-5-aminoimidazole -> 4-amino-5-hydroxymethyl-2-methylpyrimidine + glycolaldehyde + H+ + phosphate  (cytoplasm)
   Genes: THI5 [YFL058W]
   Note: model.S(601,2491) curated (PR #222)

2. hydroxymethylpyrimidine kinase (ATP), EC 2.7.1.49, 2.7.4.7
   4-amino-5-hydroxymethyl-2-methylpyrimidine + ATP -> 4-amino-2-methyl-5-phosphomethylpyrimidine + ADP + H+  (cytoplasm)
   Genes: THI20 [YOL055C] or THI21 [YPL258C] or THI22 [YPR121W]

3. phosphomethylpyrimidine kinase, EC 2.7.1.49, 2.7.4.7
   4-amino-2-methyl-5-phosphomethylpyrimidine + ATP -> 4-amino-2-methyl-5-diphosphomethylpyrimidine + ADP  (cytoplasm)
   Genes: THI20 [YOL055C] or THI21 [YPL258C] or THI22 [YPR121W]
   Evidence: PMID 10383756

4. thiamine-phosphate diphosphorylase, EC 2.5.1.3, 2.7.1.50
   4-amino-2-methyl-5-diphosphomethylpyrimidine + 4-methyl-5-(2-phosphonooxyethyl)thiazole + H+ -> diphosphate + TMP  (cytoplasm)
   Genes: THI6 [YPL214C]

5. thiamine-phosphate kinase
   ATP + TMP -> ADP + TDP  (cytoplasm)

6. thiaminase
   H2O + thiamine -> 4-amino-5-hydroxymethyl-2-methylpyrimidine + 5-(2-hydroxyethyl)-4-methylthiazole + H+  (cytoplasm)

7. thiazole phosphate synthesis (ribose 5-phosphate)
   H+ + L-cysteine + L-glycine + O-acetyl-L-homoserine + ribose-5-phosphate -> 4-methyl-5-(2-phosphonooxyethyl)thiazole + acetate + ammonium + CO2 + gamma-aminobutyrate + 3 H2O + pyruvate  (cytoplasm)

8. thiazole phosphate synthesis (xylulose 5-phosphate)
   D-xylulose 5-phosphate + H+ + L-cysteine + L-glycine + O-acetyl-L-homoserine -> 4-methyl-5-(2-phosphonooxyethyl)thiazole + acetate + ammonium + CO2 + gamma-aminobutyrate + 3 H2O + pyruvate  (cytoplasm)

9. farnesyl diphosphatase, EC 3.1.7.6
   farnesyl diphosphate + H2O -> diphosphate + farnesol  (cytoplasm)
   Genes: PHO8 [YDR481C]
   Note: New rxns from databases curation (PR #304)

Genes: THI20, THI21, THI22, THI6, THI5, PHO8